Organism: Homo sapiens
Category: Metabolic

## Description
A triglyceride (TG, triacylglycerol, TAG, or triacylglyceride) is an ester derived from glycerol and three fatty acids. Triglycerides are the main constituents of body fat in humans and other animals, as well as vegetable fat. They are also present in the blood to enable the bidirectional transference of adipose fat and blood glucose from the liver, and are a major component of human skin oils. (Wikipedia) De novo biosynthesis of triglycerides is also known as the phosphatidic acid pathway, and it is mainly associated with the liver and adipose tissue. All membrane-localized enzymes are coloured dark green in the image. First, dihydroxyacetone phosphate (or glycerone phosphate) from glycolysis is used by the cytosolic enzyme glycerol-3-phosphate dehydrogenase [NAD(+)] to synthesize sn-glycerol 3-phosphate. Second, the mitochondrial outer membrane enzyme glycerol-3-phosphate acyltransferase esterifies an acyl-group to the sn-1 position of sn-glycerol 3-phosphate to form 1-acyl-sn-glycerol 3-phosphate (lysophosphatidic acid or LPA). The next three steps are localized to the endoplasmic reticulum membrane. The enzyme 1-acyl-sn-glycerol-3-phosphate acyltransferase converts LPA into phosphatidic acid (1,2-diacyl-sn-glycerol 3-phosphate) by esterifying an acyl-group to the sn-2 position of the glycerol backbone. Next, magnesium-dependent phosphatidate phosphatase catalyzes the conversion of phosphatidic acid into diacylglycerol. Last, the enzyme diacylglycerol O-acyltransferase synthesizes triacylglycerol from diacylglycerol and a fatty acyl-CoA.

## Proteins
Glycerol-3-phosphate acyltransferase 1, mitochondrial (GPAM, Q9HCL2); Glycerol-3-phosphate dehydrogenase [NAD(+)], cytoplasmic (GPD1, P21695); 1-acyl-sn-glycerol-3-phosphate acyltransferase alpha (AGPAT1, Q99943); Diacylglycerol O-acyltransferase 1 (DGAT1, O75907); Phosphatidate phosphatase LPIN1 (LPIN1, Q14693)

## Metabolites
Coenzyme A; DG(22:5(4Z,7Z,10Z,13Z,16Z)/20:5(5Z,8Z,11Z,14Z,17Z)/0:0); Dihydroxyacetone phosphate; Eicosapentaenoyl-CoA; Glycerol 3-phosphate; Hydrogen Ion; LPA(22:5(4Z,7Z,10Z,13Z,16Z)/0:0); NAD; NADH; Osbondoyl-CoA; PA(22:5(4Z,7Z,10Z,13Z,16Z)/20:5(5Z,8Z,11Z,14Z,17Z)); Phosphate; TG(22:5(4Z,7Z,10Z,13Z,16Z)/20:5(5Z,8Z,11Z,14Z,17Z)/20:5(5Z,8Z,11Z,14Z,17Z)); Water

## Reactions and transport
1. NADH + Dihydroxyacetone phosphate + Hydrogen Ion => NAD + Glycerol 3-phosphate; catalysed by Glycerol-3-phosphate dehydrogenase [NAD(+)], cytoplasmic (GPD1)
2. Osbondoyl-CoA + Glycerol 3-phosphate => Coenzyme A + LPA(22:5(4Z,7Z,10Z,13Z,16Z)/0:0); catalysed by Glycerol-3-phosphate acyltransferase 1, mitochondrial (GPAM)
3. Eicosapentaenoyl-CoA + LPA(22:5(4Z,7Z,10Z,13Z,16Z)/0:0) => Coenzyme A + PA(22:5(4Z,7Z,10Z,13Z,16Z)/20:5(5Z,8Z,11Z,14Z,17Z)); catalysed by 1-acyl-sn-glycerol-3-phosphate acyltransferase alpha (AGPAT1)
4. Water + PA(22:5(4Z,7Z,10Z,13Z,16Z)/20:5(5Z,8Z,11Z,14Z,17Z)) => DG(22:5(4Z,7Z,10Z,13Z,16Z)/20:5(5Z,8Z,11Z,14Z,17Z)/0:0) + Phosphate; catalysed by Phosphatidate phosphatase LPIN1 (LPIN1)
5. DG(22:5(4Z,7Z,10Z,13Z,16Z)/20:5(5Z,8Z,11Z,14Z,17Z)/0:0) + Eicosapentaenoyl-CoA => Coenzyme A + TG(22:5(4Z,7Z,10Z,13Z,16Z)/20:5(5Z,8Z,11Z,14Z,17Z)/20:5(5Z,8Z,11Z,14Z,17Z)); catalysed by Diacylglycerol O-acyltransferase 1 (DGAT1)

## Linked pathways
Glycolysis via Dihydroxyacetone phosphate

## References
PMID 18238778, PMID 21873652, PMID 16214399, PMID 8944226, PMID 24549054, PMID 7772607, PMID 14702039, PMID 17974005

Pathway: De Novo Triacylglycerol Biosynthesis TG(22:5(4Z,7Z,10Z,13Z,16Z)/20:5(5Z,8Z,11Z,14Z,17Z)/20:5(5Z,8Z,11Z,14Z,17Z)) (SMP0025609, PW026484)